# Metabolic pathways - Salmonella enterica subsp. enterica serovar Typhi CT18 (part 6 of 9)
KEGG pathway sty01100
Organism: Salmonella enterica subsp. enterica serovar Typhi CT18 (Prokaryotes > Bacteria > Enterobacteria > Salmonella)
Projected from a reference pathway through KEGG orthologs, so not all of it need apply to this organism.

Further reactions
5'-Methylthioadenosine <=> 5-Methylthio-D-ribose. 5'-Methylthioadenosine + H2O <=> Adenine + 5-Methylthio-D-ribose (R01401, EC 3.2.2.9). Catalysed by adenosylhomocysteine nucleosidase: mtn.
5'-Methylthioadenosine <=> S-Methyl-5-thio-D-ribose 1-phosphate. 5'-Methylthioadenosine + Orthophosphate <=> Adenine + S-Methyl-5-thio-D-ribose 1-phosphate (R01402, EC 2.4.2.28). Catalysed by purine-nucleoside/S-methyl-5'-thioadenosine phosphorylase / adenosine deaminase: yfiH.
4-Methylthio-2-oxobutanoic acid <=> L-Methionine. 4-Methylthio-2-oxobutanoic acid + L-Glutamate <=> L-Methionine + 2-Oxoglutarate (R07396, EC 2.6.1.57). Catalysed by aromatic-amino-acid transaminase: tyrB.
trans-Anhydromevalonate 5-phosphate <=> Isopentenyl phosphate. trans-Anhydromevalonate 5-phosphate <=> Isopentenyl phosphate + CO2 (R12895, EC 4.1.1.126). Catalysed by flavin prenyltransferase: ubiX, STY3046.
L-Lysine <=> D-Lysine (R00460, EC 5.1.1.10). Catalysed by amino-acid racemase: ygeA (STY3159).
(R)-2-Hydroxyglutarate <=> 2-Oxoglutarate (R13036, EC 1.1.-.-). Catalysed by (R)-2-hydroxyglutarate dehydrogenase: STY1758.
Precorrin 2 <=> Precorrin 3A. S-Adenosyl-L-methionine + Precorrin 2 <=> S-Adenosyl-L-homocysteine + Precorrin 3A + H+ (R03948, EC 2.1.1.130). Catalysed by precorrin-2/cobalt-factor-2 C20-methyltransferase: cbiL.
Precorrin 3B <=> Precorrin 4. S-Adenosyl-L-methionine + Precorrin 3B <=> S-Adenosyl-L-homocysteine + Precorrin 4 (R05180, EC 2.1.1.131). Catalysed by precorrin-3B C17-methyltransferase / cobalt-factor III methyltransferase: cbiH.
Precorrin 4 <=> Precorrin 5. S-Adenosyl-L-methionine + Precorrin 4 <=> S-Adenosyl-L-homocysteine + Precorrin 5 (R05181, EC 2.1.1.133). Catalysed by precorrin-4/cobalt-precorrin-4 C11-methyltransferase: cbiF.
Hydrogenobyrinate <=> Hydrogenobyrinate a,c diamide. Hydrogenobyrinate + 2 L-Glutamine + 2 ATP + 2 H2O <=> Hydrogenobyrinate a,c diamide + 2 Orthophosphate + 2 L-Glutamate + 2 ADP (R05224, EC 6.3.5.9). Catalysed by cobyrinic acid a,c-diamide synthase: cbiA.
Hydrogenobyrinate a,c diamide <=> Cob(II)yrinate a,c diamide. Hydrogenobyrinate a,c diamide + Cobalt ion + ATP + H2O <=> Cob(II)yrinate a,c diamide + Orthophosphate + ADP + H+ (R05227, EC 6.6.1.2). Catalysed by cobaltochelatase CobS: HCM1.111, HCM2.0016c.
Hydroxypyruvate <=> D-Glycerate. D-Glycerate + NAD+ <=> Hydroxypyruvate + NADH + H+ (R01388, EC 1.1.1.81). Catalysed by glyoxylate/hydroxypyruvate/2-ketogluconate reductase: yiaE (STY4156); glyoxylate/hydroxypyruvate reductase: STY1172.
D-Glycerate <=> 2-Phospho-D-glycerate. D-Glycerate + ATP <=> 2-Phospho-D-glycerate + ADP (R08572, EC 2.7.1.165). Catalysed by glycerate 2-kinase: glxK (STY0573), STY2730, STY3097, STY3429.
2-Phosphoglycolate <=> Glycolate. 2-Phosphoglycolate + H2O <=> Glycolate + Orthophosphate (R01334, EC 3.1.3.18). Catalysed by phosphoglycolate phosphatase: gph (STY4314).
Hydroxypyruvate <=> D-Glycerate. D-Glycerate + NADP+ <=> Hydroxypyruvate + NADPH + H+ (R01392, EC 1.1.1.79, 1.1.1.81). Catalysed by glyoxylate/hydroxypyruvate/2-ketogluconate reductase: yiaE; glyoxylate/hydroxypyruvate reductase: STY1172.
Uridine <=> alpha-D-Ribose 1-phosphate. Uridine + Orthophosphate <=> Uracil + alpha-D-Ribose 1-phosphate (R01876, EC 2.4.2.2, 2.4.2.3). Catalysed by uridine phosphorylase: udp (STY3591), STY3644; purine/pyrimidine-nucleoside phosphorylase: yaiE.
D-Ribulose 1-phosphate <=> Glycerone phosphate. D-Ribulose 1-phosphate <=> Glycerone phosphate + Glycolaldehyde (R12696, EC 4.1.2.17). Catalysed by L-fuculose-phosphate aldolase: fucA (STY3113).
D-Xylulose <=> D-Xylulose 5-phosphate. ATP + D-Xylulose <=> ADP + D-Xylulose 5-phosphate (R01639, EC 2.7.1.17). Catalysed by xylulokinase: xylB (STY4138).
5-Carboxy-2-pentenoyl-CoA <=> (3S)-3-Hydroxyadipyl-CoA. 5-Carboxy-2-pentenoyl-CoA + H2O <=> (3S)-3-Hydroxyadipyl-CoA (R06942, EC 4.2.1.17). Catalysed by 3-hydroxyacyl-CoA dehydrogenase / enoyl-CoA hydratase / 3-hydroxybutyryl-CoA epimerase: STY2620; 3-hydroxyacyl-CoA dehydrogenase / enoyl-CoA hydratase / 3-hydroxybutyryl-CoA epimerase / enoyl-CoA isomerase: fadB.
(3S)-3-Hydroxyadipyl-CoA <=> 3-Oxoadipyl-CoA. (3S)-3-Hydroxyadipyl-CoA + NAD+ <=> 3-Oxoadipyl-CoA + NADH + H+ (R06941, EC 1.1.1.35). Catalysed by 3-hydroxyacyl-CoA dehydrogenase / enoyl-CoA hydratase / 3-hydroxybutyryl-CoA epimerase: STY2620; 3-hydroxyacyl-CoA dehydrogenase / enoyl-CoA hydratase / 3-hydroxybutyryl-CoA epimerase / enoyl-CoA isomerase: fadB.
3-Oxoadipyl-CoA <=> Succinyl-CoA. Succinyl-CoA + Acetyl-CoA <=> CoA + 3-Oxoadipyl-CoA (R00829, EC 2.3.1.16). Catalysed by acetyl-CoA acyltransferase: STY2621, fadA.
3,4-Dihydroxy-L-phenylalanine <=> 4,5-seco-Dopa. 3,4-Dihydroxy-L-phenylalanine + Oxygen <=> 4,5-seco-Dopa (R08836, EC 1.13.11.-). Catalysed by 4,5-DOPA dioxygenase extradiol: STY3367.
Coproporphyrin III <=> Fe-coproporphyrin III. Fe-coproporphyrin III + 2 H+ <=> Coproporphyrin III + Fe2+ (R11329, EC 4.99.1.9). Catalysed by protoporphyrin/coproporphyrin ferrochelatase: hemH.
L-Leucine <=> 4-Methyl-2-oxopentanoate. L-Leucine + 2-Oxoglutarate <=> 4-Methyl-2-oxopentanoate + L-Glutamate (R01090, EC 2.6.1.42). Catalysed by branched-chain amino acid aminotransferase: ilvE.
Oxaloacetate <=> L-Aspartate. L-Aspartate + 2-Oxoglutarate <=> Oxaloacetate + L-Glutamate (R00355, EC 2.6.1.1). Catalysed by aspartate aminotransferase: aspC.
Pyruvate <=> L-Alanine. L-Alanine + 2-Oxoglutarate <=> Pyruvate + L-Glutamate (R00258, EC 2.6.1.2). Catalysed by alanine-synthesizing transaminase: STY2561.
N-Acetyl-L-citrulline <=> L-Citrulline. N-Acetyl-L-citrulline + H2O <=> Acetate + L-Citrulline (R09107, EC 3.5.1.16). Catalysed by acetylornithine deacetylase: argE.
Anthraniloyl-CoA <=> 2-Methylquinolin-4-ol. Anthraniloyl-CoA + 2 Malonyl-CoA <=> 2-Methylquinolin-4-ol + 3 CO2 + 3 CoA (R12049, EC 2.3.1.-). Catalysed by acyl carrier protein: acpP (STY1235), sipF (STY3004).
Indoleglycerol phosphate <=> Indole. Indoleglycerol phosphate <=> Indole + D-Glyceraldehyde 3-phosphate (R02340, EC 4.2.1.20). Catalysed by tryptophan synthase alpha chain: trpA; tryptophan synthase beta chain: trpB.
Acetate <=> Acetyl-CoA. ATP + Acetate + CoA <=> AMP + Diphosphate + Acetyl-CoA (R00235, EC 6.2.1.1). Catalysed by acetyl-CoA synthetase: acs (STY4473).
CO2 <=> Formate. CO2 + Hydrogen <=> Formate (R12754, EC 1.17.98.5). Catalysed by formate dehydrogenase (hydrogenase) / hydrogen-dependent carbon dioxide reductase: fdhF (STY4484).
5,10-Methylenetetrahydrofolate <=> 5-Methyltetrahydrofolate. 5-Methyltetrahydrofolate + NAD+ <=> 5,10-Methylenetetrahydrofolate + NADH + H+ (R07168, EC 1.5.1.54). Catalysed by methylenetetrahydrofolate reductase (NADH): metF (STY3761).
D-Galactonate <=> 2-Dehydro-3-deoxy-D-galactonate. D-Galactonate <=> 2-Dehydro-3-deoxy-D-galactonate + H2O (R03033, EC 4.2.1.6). Catalysed by galactonate dehydratase: STY2500.
Thiamin monophosphate <=> Thiamine. Thiamin monophosphate + H2O <=> Thiamine + Orthophosphate (R02135, EC 3.1.3.100). Catalysed by ribosome biogenesis GTPase / thiamine phosphate phosphatase: yjeQ (STY4709).
Uracil <=> 5,6-Dihydrouracil. 5,6-Dihydrouracil + NAD+ <=> Uracil + NADH + H+ (R00977, EC 1.3.1.1). Catalysed by dihydropyrimidine dehydrogenase (NAD+) subunit PreT: STY2416.
Thymine <=> (R)-5,6-Dihydrothymine. (R)-5,6-Dihydrothymine + NAD+ <=> Thymine + NADH + H+ (R11026, EC 1.3.1.1). Catalysed by dihydropyrimidine dehydrogenase (NAD+) subunit PreT: STY2416.
5-Hydroxyisourate <=> 5-Hydroxy-2-oxo-4-ureido-2,5-dihydro-1H-imidazole-5-carboxylate. 5-Hydroxyisourate + H2O <=> 5-Hydroxy-2-oxo-4-ureido-2,5-dihydro-1H-imidazole-5-carboxylate (R06601, EC 3.5.2.17). Catalysed by 5-hydroxyisourate hydrolase: STY1129.
(S)-Allantoin <=> Allantoate. (S)-Allantoin + H2O <=> Allantoate (R02425, EC 3.5.2.5). Catalysed by allantoinase: allB (STY0571).
L-Threonine <=> 2-Oxobutanoate. L-Threonine <=> 2-Oxobutanoate + Ammonia (R00996, EC 4.3.1.19). Catalysed by threonine dehydratase: tdcB (STY3427), ilvA (STY3652).
7,8-Dihydroneopterin 3'-triphosphate <=> 6-Pyruvoyltetrahydropterin. 7,8-Dihydroneopterin 3'-triphosphate <=> 6-Pyruvoyltetrahydropterin + Triphosphate (R04286, EC 4.2.3.12). Catalysed by 6-pyruvoyltetrahydropterin/6-carboxytetrahydropterin synthase: STY3077.
N-Acetyl-D-mannosamine <=> N-Acetyl-D-mannosamine 6-phosphate. ATP + N-Acetyl-D-mannosamine <=> ADP + N-Acetyl-D-mannosamine 6-phosphate (R02705, EC 2.7.1.60). Catalysed by N-acylmannosamine kinase: STY3516.
Ammonia <=> L-Glutamine. ATP + L-Glutamate + Ammonia <=> ADP + Orthophosphate + L-Glutamine (R00253, EC 6.3.1.2). Catalysed by glutamine synthetase: glnA (STY3874).
(2R)-3-Sulfolactate <=> 3-Sulfopyruvate. (2R)-3-Sulfolactate + NAD+ <=> 3-Sulfopyruvate + NADH + H+ (R07136, EC 1.1.1.37). Catalysed by malate dehydrogenase: mdh.
4-Maleylacetoacetate <=> 4-Fumarylacetoacetate (R03181, EC 5.2.1.2). Catalysed by maleylacetoacetate isomerase: STY2406.
O-Phospho-L-homoserine <=> L-Threonine. O-Phospho-L-homoserine + H2O <=> L-Threonine + Orthophosphate (R01466, EC 4.2.3.1). Catalysed by threonine synthase: thrC (STY0004).
Reduced FMN <=> FMN. Reduced FMN + NAD+ <=> FMN + NADH + H+ (R05705, EC 1.5.1.36, 1.5.1.41). Catalysed by flavin reductase (NADH): hpaC (STY1130); NAD(P)H-flavin reductase: ubiB (STY3580).
1-Dephospho-KDO2-lipid A <=> 1-PEtN-KDO2-lipid A. Phosphatidylethanolamine + 1-Dephospho-KDO2-lipid A <=> Diacylglycerol + 1-PEtN-KDO2-lipid A (R12202, EC 2.7.8.43). Catalysed by lipid A ethanolaminephosphotransferase: STY4492.
4'-Dephosphorylated 1-PEtN-KDO-lipid A <=> H. pylori KDO-lipid A. 4'-Dephosphorylated 1-PEtN-KDO-lipid A + H2O <=> H. pylori KDO-lipid A + (R)-3-(Tetradecanoyloxy)hexadecanoic acid (R12204, EC 3.1.1.-). Catalysed by lipid A 3-O-deacylase: STY1783.
L-Serine <=> Pyruvate. L-Serine <=> Pyruvate + Ammonia (R00220, EC 4.3.1.17, 4.3.1.19). Catalysed by L-serine dehydratase: sdaA (STY1956), sdaC (STY2430), sdaB (STY3110), tdcG (STY3422); threonine dehydratase: tdcB, ilvA.
8-Amino-7-(carboxyamino)nonanoate <=> Dethiobiotin. 8-Amino-7-(carboxyamino)nonanoate + ATP <=> Dethiobiotin + ADP + Orthophosphate (R12934, EC 6.3.3.3). Catalysed by dethiobiotin synthetase: bioD, STY1575.
Decaprenol phosphate + UDP-N-acetyl-D-glucosamine <=> GlcNAc-pyrophosphoryldecaprenol. UDP-N-acetyl-D-glucosamine + Decaprenol phosphate <=> UMP + GlcNAc-pyrophosphoryldecaprenol (R12075, EC 2.7.8.35). Catalysed by UDP-GlcNAc:undecaprenyl-phosphate/decaprenyl-phosphate GlcNAc-1-phosphate transferase: rfe (STY3637).
S-Adenosyl-L-methionine <=> S-Adenosyl-L-homocysteine. S-Adenosyl-L-methionine + DNA cytosine <=> S-Adenosyl-L-homocysteine + 5-Methylcytosine in DNA (R04858, EC 2.1.1.37). Catalysed by DNA (cytosine-5)-methyltransferase 1: HCM1.187c, dcm (STY2200).
1D-myo-Inositol 3-phosphate <=> myo-Inositol. 1D-myo-Inositol 3-phosphate + H2O <=> myo-Inositol + Orthophosphate (R01187, EC 3.1.3.25). Catalysed by myo-inositol-1(or 4)-monophosphatase: suhB (STY2792).
gamma-L-Glutamylputrescine <=> gamma-Glutamyl-gamma-aminobutyraldehyde. gamma-L-Glutamylputrescine + H2O + Oxygen <=> gamma-Glutamyl-gamma-aminobutyraldehyde + Ammonia + Hydrogen peroxide (R07415, EC 1.4.3.-). Catalysed by gamma-glutamylputrescine oxidase: ordL (STY3297).
6-Phospho-D-gluconate <=> 2-Dehydro-3-deoxy-6-phospho-D-gluconate. 6-Phospho-D-gluconate <=> 2-Dehydro-3-deoxy-6-phospho-D-gluconate + H2O (R02036, EC 4.2.1.12). Catalysed by phosphogluconate dehydratase: edd (STY2093).
(S)-Malate <=> Pyruvate + CO2. (S)-Malate + NADP+ <=> Pyruvate + CO2 + NADPH + H+ (R00216, EC 1.1.1.40). Catalysed by malate dehydrogenase (oxaloacetate-decarboxylating)(NADP+): maeB (STY2709).
sn-Glycerol 3-phosphate <=> 1-Acyl-sn-glycerol 3-phosphate. sn-Glycerol 3-phosphate + Acyl-CoA <=> 1-Acyl-sn-glycerol 3-phosphate + CoA (R00851, EC 2.3.1.15). Catalysed by glycerol-3-phosphate O-acyltransferase: plsB (STY4431).
1-Acyl-sn-glycerol 3-phosphate <=> Phosphatidate. Phosphatidate + CoA <=> 1-Acyl-sn-glycerol 3-phosphate + Acyl-CoA (R02241, EC 2.3.1.51). Catalysed by 1-acyl-sn-glycerol-3-phosphate acyltransferase: plsC (STY3350).
(S)-1-Pyrroline-5-carboxylate <=> L-Proline. L-Proline + NAD+ <=> (S)-1-Pyrroline-5-carboxylate + NADH + H+ (R01248, EC 1.5.1.2). Catalysed by pyrroline-5-carboxylate reductase: proC.
1,6-Anhydro-N-acetyl-beta-muramate <=> N-Acetylmuramic acid 6-phosphate. ATP + 1,6-Anhydro-N-acetyl-beta-muramate + H2O <=> ADP + N-Acetylmuramic acid 6-phosphate (R12755, EC 2.7.1.170). Catalysed by anhydro-N-acetylmuramic acid kinase: STY1676.
Prephenate <=> L-Arogenate. Oxaloacetate + L-Arogenate <=> L-Aspartate + Prephenate (R01731, EC 2.6.1.57). Catalysed by aromatic-amino-acid transaminase: tyrB.
Pectin <=> Pectate. Pectin + n H2O <=> n Methanol + Pectate (R02362, EC 3.1.1.11). Catalysed by pectinesterase: ybhC (STY0819).
L-Ornithine <=> D-Ornithine (R00672, EC 5.1.1.10, 5.1.1.12). Catalysed by ornithine racemase: STY2588; amino-acid racemase: ygeA.
L-Arogenate <=> L-Phenylalanine. L-Arogenate <=> L-Phenylalanine + H2O + CO2 (R00691, EC 4.2.1.51). Catalysed by chorismate mutase / prephenate dehydratase: pheA.
N-Acetyl-D-glucosamine <=> N-Acetyl-D-glucosamine 6-phosphate. ATP + N-Acetyl-D-glucosamine <=> ADP + N-Acetyl-D-glucosamine 6-phosphate (R01201, EC 2.7.1.59). Catalysed by N-acetylglucosamine kinase: STY1260.
UDP-alpha-D-galactose <=> UDP-alpha-D-galactofuranose (R00505, EC 5.4.99.9). Catalysed by UDP-galactopyranose mutase: STY0759.
Hexadecanoic acid <=> Palmitoyl-CoA. ATP + Hexadecanoic acid + CoA <=> AMP + Palmitoyl-CoA + Diphosphate (R01280, EC 6.2.1.3). Catalysed by long-chain-fatty-acid---CoA ligase: fadD (STY1948).
Ubiquinone + NADH + H+ => Ubiquinol + NAD+. Ubiquinone + NADH + H+ + 4 H+ <=> Ubiquinol + NAD+ + 4 H+ (R11945, EC 7.1.1.2). Catalysed by NADH-quinone oxidoreductase subunit A: nuoA (STY2558); NADH-quinone oxidoreductase subunit B: nuoB (STY2557); NADH-quinone oxidoreductase subunit E: nuoE (STY2555); NADH-quinone oxidoreductase subunit F: nuoF (STY2554); NADH-quinone oxidoreductase subunit G: nuoG (STY2553); NADH-quinone oxidoreductase subunit H: nuoH (STY2552); NADH-quinone oxidoreductase subunit I: nuoI (STY2551); NADH-quinone oxidoreductase subunit J: nuoJ (STY2550); NADH-quinone oxidoreductase subunit K: nuoK (STY2549); NADH-quinone oxidoreductase subunit L: nuoL (STY2548); NADH-quinone oxidoreductase subunit M: nuoM (STY2547); NADH-quinone oxidoreductase subunit N: nuoN (STY2546); NADH-quinone oxidoreductase subunit C/D: nuoC (STY2556).
D-Ribose 5-phosphate <=> 5-Phospho-alpha-D-ribose 1-diphosphate. ATP + D-Ribose 5-phosphate <=> AMP + 5-Phospho-alpha-D-ribose 1-diphosphate (R01049, EC 2.7.6.1). Catalysed by ribose-phosphate pyrophosphokinase: prsA (STY1906).
2-Oxoadipate <=> Glutaryl-CoA. 2-Oxoadipate + CoA + NAD+ <=> Glutaryl-CoA + CO2 + NADH + H+ (R01933, EC 1.2.1.-). Catalysed by dihydrolipoyl dehydrogenase: lpdA; 2-oxoglutarate dehydrogenase E2 component (dihydrolipoamide succinyltransferase): sucB.
Malonyl-[acyl-carrier protein] + Hexadecanoyl-[acp] <=> 3-Oxostearoyl-[acp]. Hexadecanoyl-[acp] + Malonyl-[acyl-carrier protein] <=> 3-Oxostearoyl-[acp] + Acyl-carrier protein + CO2 (R07762, EC 2.3.1.179, 2.3.1.41). Catalysed by 3-oxoacyl-[acyl-carrier-protein] synthase I: fabB; 3-oxoacyl-[acyl-carrier-protein] synthase II: fabF.
3-Oxostearoyl-[acp] <=> (3R)-3-Hydroxyoctadecanoyl-[acyl-carrier protein]. 3-Oxostearoyl-[acp] + NADPH + H+ <=> (3R)-3-Hydroxyoctadecanoyl-[acyl-carrier protein] + NADP+ (R07763, EC 1.1.1.100). Catalysed by 3-oxoacyl-[acyl-carrier protein] reductase: fabG.
(3R)-3-Hydroxyoctadecanoyl-[acyl-carrier protein] <=> (2E)-Octadecenoyl-[acp]. (3R)-3-Hydroxyoctadecanoyl-[acyl-carrier protein] <=> (2E)-Octadecenoyl-[acp] + H2O (R07764, EC 2.3.1.-, 4.2.1.-). Catalysed by 3-hydroxyacyl-[acyl-carrier-protein] dehydratase: fabZ.
(2E)-Octadecenoyl-[acp] <=> Octadecanoyl-[acyl-carrier protein]. (2E)-Octadecenoyl-[acp] + NADH + H+ <=> Octadecanoyl-[acyl-carrier protein] + NAD+ (R07765, EC 1.3.1.9). Catalysed by enoyl-[acyl-carrier protein] reductase I: fabI.
Octanoic acid <=> [Lipoyl-carrier protein E2]-N6-octanoyl-L-lysine. ATP + Octanoic acid + Lipoyl-carrier protein E2 <=> [Lipoyl-carrier protein E2]-N6-octanoyl-L-lysine + AMP + Diphosphate (R12429, EC 6.3.1.20). Catalysed by lipoate---protein ligase: lplA (STY4923).
Retinol <=> Retinal. Retinol + NAD+ <=> Retinal + NADH + H+ (R02124, EC 1.1.1.1). Catalysed by alcohol dehydrogenase: STY3830; alcohol dehydrogenase, propanol-preferring: adhP (STY1493).
CoA <=> Acyl-carrier protein. CoA + Apo-[acyl-carrier protein] <=> Adenosine 3',5'-bisphosphate + Acyl-carrier protein (R01625, EC 2.7.8.7, 2.7.8.-). Catalysed by holo-[acyl-carrier protein] synthase: acpS (STY2823); enterobactin synthetase component D / holo-[acyl-carrier protein] synthase: entD (STY0627); 4'-phosphopantetheinyl transferase: STY4228.
Acyl-carrier protein <=> Pantetheine 4'-phosphate. Acyl-carrier protein + H2O <=> Pantetheine 4'-phosphate + Apo-[acyl-carrier protein] (R01623, EC 3.1.4.14). Catalysed by acyl carrier protein phosphodiesterase: yajB (STY0441).
Pantetheine 4'-phosphate <=> Dephospho-CoA. Dephospho-CoA + H2O <=> Pantetheine 4'-phosphate + AMP (R03036, EC 3.6.1.9). Catalysed by nucleoside triphosphate diphosphatase: STY3083.
(S)-3-Hydroxybutanoyl-CoA <=> (R)-3-Hydroxybutanoyl-CoA (R03276, EC 5.1.2.3). Catalysed by 3-hydroxyacyl-CoA dehydrogenase / enoyl-CoA hydratase / 3-hydroxybutyryl-CoA epimerase: STY2620; 3-hydroxyacyl-CoA dehydrogenase / enoyl-CoA hydratase / 3-hydroxybutyryl-CoA epimerase / enoyl-CoA isomerase: fadB.
3-Oxopropanoate <=> beta-Alanine. beta-Alanine + 2-Oxoglutarate <=> 3-Oxopropanoate + L-Glutamate (R00908, EC 2.6.1.19). Catalysed by 4-aminobutyrate aminotransferase / (S)-3-amino-2-methylpropionate transaminase / 5-aminovalerate transaminase: gabT.
Propanoyl-CoA <=> Propanoyl phosphate. Propanoyl-CoA + Orthophosphate <=> Propanoyl phosphate + CoA (R00921, EC 2.3.1.222, 2.3.1.8). Catalysed by phosphate acetyltransferase: pta; phosphate propanoyltransferase: pduL (STY2252).
Propanoyl-CoA <=> 2-Methylacetoacetyl-CoA. Propanoyl-CoA + Acetyl-CoA <=> CoA + 2-Methylacetoacetyl-CoA (R00927, EC 2.3.1.16). Catalysed by acetyl-CoA acyltransferase: STY2621, fadA.
2,5-Dichloro-4-oxohex-2-enedioate <=> 2,5-Dichloro-carboxymethylenebut-2-en-4-olide. 2,5-Dichloro-carboxymethylenebut-2-en-4-olide + H2O <=> 2,5-Dichloro-4-oxohex-2-enedioate (R06835, EC 3.1.1.45). Catalysed by carboxymethylenebutenolidase: ysgA (STY3592).
Fumarate <=> L-Aspartate. L-Aspartate <=> Fumarate + Ammonia (R00490, EC 4.3.1.1). Catalysed by aspartate ammonia-lyase: aspA (STY4685).
L-Glutamate <=> L-Glutamine. L-Glutamine + H2O <=> L-Glutamate + Ammonia (R00256, EC 6.3.5.5). Catalysed by carbamoyl-phosphate synthase large subunit: carB; carbamoyl-phosphate synthase small subunit: carA.
2-Oxoglutaramate <=> 2-Oxoglutarate. 2-Oxoglutaramate + H2O <=> 2-Oxoglutarate + Ammonia (R00269, EC 3.5.1.3). Catalysed by omega-amidase: STY0353.
L-Glutamate <=> D-Glutamate (R00260, EC 5.1.1.3). Catalysed by glutamate racemase: murI (STY3743).
2-Oxoglutarate <=> L-Glutamate. 2 L-Glutamate + NADP+ <=> L-Glutamine + 2-Oxoglutarate + NADPH + H+ (R00114, EC 1.4.1.13). Catalysed by glutamate synthase (NADPH) large chain: gltB; glutamate synthase (NADPH) small chain: gltD.
L-Glutamate <=> (S)-1-Pyrroline-5-carboxylate. (S)-1-Pyrroline-5-carboxylate + NAD+ + 2 H2O <=> L-Glutamate + NADH + H+ (R00707, EC 1.2.1.88). Catalysed by RHH-type transcriptional regulator, proline utilization regulon repressor / proline dehydrogenase / delta 1-pyrroline-5-carboxylate dehydrogenase: putA.
2-Oxoglutarate <=> L-Glutamate. L-Glutamate + NAD+ + H2O <=> 2-Oxoglutarate + Ammonia + NADH + H+ (R00243, EC 1.4.1.3). Catalysed by glutamate dehydrogenase (NAD(P)+): gdhA.
Glyoxylate <=> 2-Hydroxy-3-oxopropanoate. 2 Glyoxylate <=> 2-Hydroxy-3-oxopropanoate + CO2 (R00013, EC 4.1.1.47). Catalysed by tartronate-semialdehyde synthase: gcl (STY0565).
2-Hydroxy-3-oxopropanoate <=> 2-Dehydro-3-deoxy-D-glucarate. 2-Hydroxy-3-oxopropanoate + Pyruvate <=> 2-Dehydro-3-deoxy-D-glucarate (R03277, EC 4.1.2.20). Catalysed by 2-dehydro-3-deoxyglucarate aldolase: garL (STY3431).
Glyoxylate <=> Glycolate. Glycolate + NADP+ <=> Glyoxylate + NADPH + H+ (R00465, EC 1.1.1.79). Catalysed by glyoxylate/hydroxypyruvate/2-ketogluconate reductase: yiaE; glyoxylate/hydroxypyruvate reductase: STY1172.
(4R)-4-Hydroxy-2-oxoglutarate <=> L-erythro-4-Hydroxyglutamate. L-erythro-4-Hydroxyglutamate + 2-Oxoglutarate <=> (4R)-4-Hydroxy-2-oxoglutarate + L-Glutamate (R05052, EC 2.6.1.1). Catalysed by aspartate aminotransferase: aspC.
L-erythro-4-Hydroxyglutamate <=> L-1-Pyrroline-3-hydroxy-5-carboxylate. L-1-Pyrroline-3-hydroxy-5-carboxylate + NAD+ + 2 H2O <=> L-erythro-4-Hydroxyglutamate + NADH + H+ (R04444, EC 1.2.1.88). Catalysed by RHH-type transcriptional regulator, proline utilization regulon repressor / proline dehydrogenase / delta 1-pyrroline-5-carboxylate dehydrogenase: putA.
L-erythro-4-Hydroxyglutamate <=> L-1-Pyrroline-3-hydroxy-5-carboxylate. L-1-Pyrroline-3-hydroxy-5-carboxylate + NADP+ + 2 H2O <=> L-erythro-4-Hydroxyglutamate + NADPH + H+ (R04445, EC 1.2.1.88). Catalysed by RHH-type transcriptional regulator, proline utilization regulon repressor / proline dehydrogenase / delta 1-pyrroline-5-carboxylate dehydrogenase: putA.
L-erythro-4-Hydroxyglutamate <=> L-4-Hydroxyglutamate semialdehyde. L-erythro-4-Hydroxyglutamate + NADH + H+ <=> L-4-Hydroxyglutamate semialdehyde + NAD+ + H2O (R05051, EC 1.2.1.88). Catalysed by RHH-type transcriptional regulator, proline utilization regulon repressor / proline dehydrogenase / delta 1-pyrroline-5-carboxylate dehydrogenase: putA.
Pyridoxine <=> Pyridoxine phosphate. ATP + Pyridoxine <=> ADP + Pyridoxine phosphate (R01909, EC 2.7.1.35). Catalysed by pyridoxine kinase: pdxY (STY1672), pdxK (STY2672).
Hydroxypyruvate <=> 2-Hydroxy-3-oxopropanoate (R01394, EC 5.3.1.22). Catalysed by hydroxypyruvate isomerase: hyi (STY0566).
Glycine <=> L-2-Amino-3-oxobutanoic acid. Acetyl-CoA + Glycine <=> CoA + L-2-Amino-3-oxobutanoic acid (R00371, EC 2.3.1.29). Catalysed by glycine C-acetyltransferase: kbl (STY4086).
Glycine <=> L-Threonine. L-Threonine <=> Glycine + Acetaldehyde (R00751, EC 4.1.2.48). Catalysed by threonine aldolase: ybjU (STY0930).
L-Threonine <=> L-2-Amino-3-oxobutanoic acid. L-Threonine + NAD+ <=> L-2-Amino-3-oxobutanoic acid + NADH + H+ (R01465, EC 1.1.1.103). Catalysed by threonine 3-dehydrogenase: tdh (STY4087).
Ammonia <=> Hydroxylamine. Ammonia + NAD+ + H2O <=> Hydroxylamine + NADH + H+ (R00143, EC 1.7.99.1). Catalysed by hydroxylamine reductase: STY0933.
Ammonia <=> Carbamoyl phosphate. ATP + Ammonia + HCO3- <=> ADP + Carbamoyl phosphate + H2O (R00150, EC 2.7.2.2). Catalysed by carbamate kinase: arcC (STY0580), STY4804.
Carbamoyl phosphate + Oxamate <=> Oxalureate. Carbamoyl phosphate + Oxamate <=> Orthophosphate + Oxalureate (R02937, EC 2.1.3.5). Catalysed by oxamate carbamoyltransferase subunit AllF: fdrA (STY0577).
L-Aspartate <=> D-Aspartate (R00491, EC 5.1.1.13). Catalysed by aspartate racemase: STY4866.
Pyruvate <=> (S)-Lactate. (S)-Lactate + 2 Ferricytochrome c <=> Pyruvate + 2 Ferrocytochrome c + 2 H+ (R00196, EC 1.1.2.3). Catalysed by L-lactate dehydrogenase (cytochrome): lctD (STY4102).
Acetate <=> Acetyl adenylate. ATP + Acetate <=> Diphosphate + Acetyl adenylate (R00316, EC 6.2.1.1). Catalysed by acetyl-CoA synthetase: acs.
Acetyl adenylate <=> Acetyl-CoA. Acetyl adenylate + CoA <=> AMP + Acetyl-CoA (R00236, EC 6.2.1.1). Catalysed by acetyl-CoA synthetase: acs.
Acetaldehyde <=> Acetate. Acetaldehyde + NADP+ + H2O <=> Acetate + NADPH + H+ (R00711, EC 1.2.1.-). Catalysed by aldehyde dehydrogenase: aldB (STY4116).
Acetaldehyde <=> Phosphonoacetaldehyde. Phosphonoacetaldehyde + H2O <=> Acetaldehyde + Orthophosphate (R00747, EC 3.11.1.1). Catalysed by phosphonoacetaldehyde hydrolase: phnX (STY0471).
Acetyl phosphate <=> Acetate. Acetyl phosphate + H2O <=> Acetate + Orthophosphate (R00317, EC 3.6.1.7). Catalysed by acylphosphatase: STY1110.
Pyruvate <=> Acetyl-CoA. Acetyl-CoA + Formate <=> CoA + Pyruvate (R00212, EC 2.3.1.54). Catalysed by formate C-acetyltransferase: pflB (STY0973), tdcE (STY3423).
Pyruvate <=> (R)-Lactate. (R)-Lactate + NAD+ <=> Pyruvate + NADH + H+ (R00704, EC 1.1.1.28). Catalysed by D-lactate dehydrogenase (quinone): dld (STY2397); D-lactate dehydrogenase: ldhA (STY1422).
Pyruvate <=> L-Cysteine. L-Cysteine + H2O <=> Hydrogen sulfide + Pyruvate + Ammonia (R00782, EC 4.4.1.13). Catalysed by cysteine-S-conjugate beta-lyase: metC; cysteine-S-conjugate beta-lyase: STY1507.
L-Cystine <=> Thiocysteine. L-Cystine + H2O <=> Pyruvate + Ammonia + Thiocysteine (R02408, EC 4.4.1.13). Catalysed by cysteine-S-conjugate beta-lyase: metC; cysteine-S-conjugate beta-lyase: STY1507.
L-Cysteate <=> 3-Sulfopyruvate. L-Cysteate + 2-Oxoglutarate <=> 3-Sulfopyruvate + L-Glutamate (R02433, EC 2.6.1.1). Catalysed by aspartate aminotransferase: aspC.
D-Alanine <=> D-Alanyl-D-alanine. ATP + 2 D-Alanine <=> ADP + Orthophosphate + D-Alanyl-D-alanine (R01150, EC 6.3.2.4). Catalysed by D-alanine-D-alanine ligase: ddlB (STY0150), ddlA (STY0412).
Pyruvate <=> Mercaptopyruvate. Mercaptopyruvate + Thioredoxin <=> Hydrogen sulfide + Pyruvate + Thioredoxin disulfide (R03105, EC 2.8.1.2). Catalysed by thiosulfate/3-mercaptopyruvate sulfurtransferase: sseA (STY2779).
L-Cysteine <=> D-Cysteine (R00903, EC 5.1.1.10). Catalysed by amino-acid racemase: ygeA.
D-Cysteine <=> Pyruvate. D-Cysteine + H2O <=> Hydrogen sulfide + Ammonia + Pyruvate (R01874, EC 4.4.1.15). Catalysed by D-cysteine desulfhydrase: STY2161.
Pyruvate <=> Acetate. Pyruvate + Ubiquinone + H2O <=> Acetate + Ubiquinol + CO2 (R03145, EC 1.2.5.1). Catalysed by pyruvate dehydrogenase (quinone): poxB (STY0931).
3-Sulfinylpyruvate <=> 3-Sulfino-L-alanine. 3-Sulfino-L-alanine + 2-Oxoglutarate <=> 3-Sulfinylpyruvate + L-Glutamate (R02619, EC 2.6.1.1). Catalysed by aspartate aminotransferase: aspC.
L-Cysteine + [Enzyme]-cysteine <=> [Enzyme]-S-sulfanylcysteine. [Enzyme]-cysteine + L-Cysteine <=> [Enzyme]-S-sulfanylcysteine + L-Alanine (R07460, EC 2.8.1.7). Catalysed by cysteine desulfurase: STY2789.
Pyruvate <=> (R)-Lactate. (R)-Lactate + Quinone <=> Pyruvate + Hydroquinone (R11591, EC 1.1.5.12). Catalysed by D-lactate dehydrogenase (quinone): dld.
Mercaptopyruvate <=> L-Cysteine. L-Cysteine + 2-Oxoglutarate <=> Mercaptopyruvate + Glutamate (R00896, EC 2.6.1.1). Catalysed by aspartate aminotransferase: aspC.
Methylglyoxal <=> Hydroxyacetone. Methylglyoxal + NADPH + H+ <=> Hydroxyacetone + NADP+ (R02528, EC 1.1.1.-). Catalysed by NADP-dependent alcohol dehydrogenase: STY3337.
Phosphoenolpyruvate <=> Pyruvate. Nucleoside triphosphate + Pyruvate <=> NDP + Phosphoenolpyruvate (R02320, EC 2.7.1.40). Catalysed by pyruvate kinase: pykF, pykA.
Oxaloacetate <=> L-Aspartate. L-Aspartate + H2O + Oxygen <=> Oxaloacetate + Ammonia + Hydrogen peroxide (R00357, EC 1.4.3.16). Catalysed by L-aspartate oxidase: nadB.
Oxaloacetate <=> Pyruvate. Oxaloacetate + 2 Sodium cation <=> Pyruvate + CO2 + 2 Sodium cation (R12212, EC 7.2.4.2). Catalysed by oxaloacetate decarboxylase (Na+ extruding) subunit alpha: oadA (STY0064), oadA (STY3532); oxaloacetate decarboxylase (Na+ extruding) subunit gamma: oadG (STY0065), oadG (STY3533); carboxybiotin decarboxylase: oadB (STY0063), oadB (STY3531).
L-Threonine <=> L-Threonine O-3-phosphate. L-Threonine + ATP <=> L-Threonine O-3-phosphate + ADP (R06531, EC 2.7.1.177). Catalysed by L-threonine kinase: pduX (STY2263).
L-Threonine O-3-phosphate <=> D-1-Aminopropan-2-ol O-phosphate. L-Threonine O-3-phosphate <=> D-1-Aminopropan-2-ol O-phosphate + CO2 (R06530, EC 4.1.1.81). Catalysed by threonine-phosphate decarboxylase: cobD (STY0695).
2-Oxoglutarate <=> Succinyl-CoA. 2-Oxoglutarate + CoA + NAD+ <=> Succinyl-CoA + CO2 + NADH + H+ (R08549, EC 1.2.1.105). Catalysed by 2-oxoglutarate dehydrogenase E1 component: sucA; dihydrolipoyl dehydrogenase: lpdA; 2-oxoglutarate dehydrogenase E2 component (dihydrolipoamide succinyltransferase): sucB.
L-Glutamine <=> D-Glutamine (R00579, EC 5.1.1.10). Catalysed by amino-acid racemase: ygeA.
Succinate semialdehyde <=> 2,4-Dihydroxyhept-2-enedioate. Succinate semialdehyde + Pyruvate <=> 2,4-Dihydroxyhept-2-enedioate (R01647, EC 4.1.2.52). Catalysed by 4-hydroxy-2-oxoheptanedioate aldolase: hpcH (STY1140).
4-Hydroxybutanoic acid <=> Succinate semialdehyde. 4-Hydroxybutanoic acid + NAD+ <=> Succinate semialdehyde + NADH + H+ (R01644, EC 1.1.1.61). Catalysed by 4-hydroxybutyrate dehydrogenase / sulfolactaldehyde 3-reductase: yihU.
